A KEGG organism pathway
Organism: Schistosoma mansoni (Eukaryotes > Animals > other Protostomes > Flatworms) (part 1 of 2)
Genes are placed on KEGG's reference pathway by orthology. The organism may not use every step.

Reaction sequence 1
1. Glycine <=> 5-Aminolevulinate. Succinyl-CoA + Glycine <=> 5-Aminolevulinate + CoA + CO2 (R00830, EC 2.3.1.37). Catalysed by 5-aminolevulinate synthase: Smp_045260.
2. 5-Aminolevulinate <=> Porphobilinogen. 2 5-Aminolevulinate <=> Porphobilinogen + 2 H2O (R00036, EC 4.2.1.24). Catalysed by porphobilinogen synthase: Smp_045810.1.
3. Porphobilinogen <=> Hydroxymethylbilane. 4 Porphobilinogen + H2O <=> Hydroxymethylbilane + 4 Ammonia (R00084, EC 2.5.1.61). Catalysed by hydroxymethylbilane synthase: Smp_095130.
4. Hydroxymethylbilane <=> Uroporphyrinogen III. Hydroxymethylbilane <=> Uroporphyrinogen III + H2O (R03165, EC 4.2.1.75). Catalysed by uroporphyrinogen-III synthase: Smp_079840.
5. Uroporphyrinogen III <=> Coproporphyrinogen III. Uroporphyrinogen III <=> Coproporphyrinogen III + 4 CO2 (R03197, EC 4.1.1.37). Catalysed by uroporphyrinogen decarboxylase: Smp_143740.
6. Coproporphyrinogen III <=> Protoporphyrinogen IX. Coproporphyrinogen III + Oxygen <=> Protoporphyrinogen IX + 2 CO2 + 2 H2O (R03220, EC 1.3.3.3). Catalysed by coproporphyrinogen III oxidase: Smp_162280.
7. Protoporphyrinogen IX <=> Protoporphyrin. Protoporphyrinogen IX + 3 Oxygen <=> Protoporphyrin + 3 Hydrogen peroxide (R03222, EC 1.3.3.4). Catalysed by protoporphyrinogen/coproporphyrinogen III oxidase: Smp_068250.
8. Protoporphyrin <=> Heme. Protoporphyrin + Fe2+ <=> Heme + 2 H+ (R00310, EC 4.98.1.1). Catalysed by protoporphyrin/coproporphyrin ferrochelatase: Smp_140790.

Reaction sequence 2
1. Acetyl-CoA <=> Acetoacetyl-CoA. 2 Acetyl-CoA <=> CoA + Acetoacetyl-CoA (R00238, EC 2.3.1.9). Catalysed by acetyl-CoA C-acetyltransferase: Smp_197330.
2. Acetoacetyl-CoA + Acetyl-CoA <=> (S)-3-Hydroxy-3-methylglutaryl-CoA. (S)-3-Hydroxy-3-methylglutaryl-CoA + CoA <=> Acetyl-CoA + H2O + Acetoacetyl-CoA (R01978, EC 2.3.3.10). Catalysed by hydroxymethylglutaryl-CoA synthase: Smp_198690.
3. (S)-3-Hydroxy-3-methylglutaryl-CoA <=> (R)-Mevalonate. (R)-Mevalonate + CoA + 2 NADP+ <=> (S)-3-Hydroxy-3-methylglutaryl-CoA + 2 NADPH + 2 H+ (R02082, EC 1.1.1.34). Catalysed by hydroxymethylglutaryl-CoA reductase (NADPH): Smp_138590.
4. (R)-Mevalonate <=> (R)-5-Phosphomevalonate. ATP + (R)-Mevalonate <=> ADP + (R)-5-Phosphomevalonate (R02245, EC 2.7.1.36). Catalysed by mevalonate kinase: Smp_042980.
5. (R)-5-Phosphomevalonate <=> (R)-5-Diphosphomevalonate. ATP + (R)-5-Phosphomevalonate <=> ADP + (R)-5-Diphosphomevalonate (R03245, EC 2.7.4.2). Catalysed by phosphomevalonate kinase: Smp_072460.
6. (R)-5-Diphosphomevalonate <=> Isopentenyl diphosphate. ATP + (R)-5-Diphosphomevalonate <=> ADP + Orthophosphate + Isopentenyl diphosphate + CO2 (R01121, EC 4.1.1.33). Catalysed by diphosphomevalonate decarboxylase: Smp_172660.
7. Isopentenyl diphosphate <=> Dimethylallyl diphosphate (R01123, EC 5.3.3.2). Catalysed by isopentenyl-diphosphate Delta-isomerase: Smp_130430.

Reaction sequence 3
1. Dimethylallyl diphosphate + Isopentenyl diphosphate <=> Geranyl diphosphate. Dimethylallyl diphosphate + Isopentenyl diphosphate <=> Diphosphate + Geranyl diphosphate (R01658, EC 2.5.1.1). Catalysed by farnesyl diphosphate synthase: Smp_070710; geranylgeranyl diphosphate synthase, type III: Smp_134230.
2. Geranyl diphosphate + Isopentenyl diphosphate <=> trans,trans-Farnesyl diphosphate. Geranyl diphosphate + Isopentenyl diphosphate <=> Diphosphate + trans,trans-Farnesyl diphosphate (R02003, EC 2.5.1.10). Catalysed by farnesyl diphosphate synthase: Smp_070710; geranylgeranyl diphosphate synthase, type III: Smp_134230.
3. trans,trans-Farnesyl diphosphate + Isopentenyl diphosphate <=> Geranylgeranyl diphosphate. trans,trans-Farnesyl diphosphate + Isopentenyl diphosphate <=> Diphosphate + Geranylgeranyl diphosphate (R02061, EC 2.5.1.29). Catalysed by geranylgeranyl diphosphate synthase, type III: Smp_134230.

Reaction sequence 4 (genes listed for only part of it)
1. Acetyl-CoA + Oxaloacetate <=> Citrate. Citrate + CoA <=> Acetyl-CoA + H2O + Oxaloacetate (R00351, EC 2.3.3.1). Catalysed by citrate synthase: Smp_204770.
2. Citrate <=> cis-Aconitate. Citrate <=> cis-Aconitate + H2O (R01325, EC 4.2.1.3). Catalysed by aconitate hydratase: Smp_063090.
3. cis-Aconitate <=> Isocitrate. Isocitrate <=> cis-Aconitate + H2O (R01900, EC 4.2.1.3). Catalysed by aconitate hydratase: Smp_063090.
4. Isocitrate <=> Glyoxylate. Reaction R00479. No gene is listed for this step.
5. Acetyl-CoA + Glyoxylate => (S)-Malate. Reaction R00472 or R00473 then R10612. No gene is listed for this step.
6. (S)-Malate <=> Oxaloacetate. (S)-Malate + NAD+ <=> Oxaloacetate + NADH + H+ (R00342, EC 1.1.1.37). Catalysed by malate dehydrogenase: Smp_035270.1; malate dehydrogenase: Smp_047370.

Further reactions
- 4,4-Dimethyl-5alpha-cholesta-8,14,24-trien-3beta-ol <=> 14-Demethyllanosterol. 14-Demethyllanosterol + NADP+ <=> 4,4-Dimethyl-5alpha-cholesta-8,14,24-trien-3beta-ol + NADPH + H+ (R05639, EC 1.3.1.70). Catalysed by Delta14-sterol reductase (lamin-B receptor): Smp_124300.
- L-Glutamate <=> L-Glutamyl-tRNA(Glu). tRNA(Glu) + L-Glutamate + ATP <=> L-Glutamyl-tRNA(Glu) + Diphosphate + AMP (R05578, EC 6.1.1.17). Catalysed by glutamyl-tRNA synthetase: Smp_009520; bifunctional glutamyl/prolyl-tRNA synthetase: Smp_138930.1.
- 2-Phosphoglycolate <=> Glycolate. 2-Phosphoglycolate + H2O <=> Glycolate + Orthophosphate (R01334, EC 3.1.3.18). Catalysed by phosphoglycolate phosphatase: Smp_030220.
- Glycine <=> L-Serine. 5,10-Methylenetetrahydrofolate + Glycine + H2O <=> Tetrahydrofolate + L-Serine (R00945, EC 2.1.2.1). Catalysed by glycine hydroxymethyltransferase: Smp_144570, Smp_179710.
- Glycine <=> Ammonia. Glycine + Tetrahydrofolate + NAD+ <=> 5,10-Methylenetetrahydrofolate + Ammonia + CO2 + NADH + H+ (R01221, EC 1.4.1.27). Catalysed by glycine cleavage system P protein (glycine dehydrogenase): Smp_128690; dihydrolipoyl dehydrogenase: Smp_046740; glycine cleavage system T protein (aminomethyltransferase): Smp_128980; glycine cleavage system H protein: Smp_165780.
- Riboflavin <=> FMN. ATP + Riboflavin <=> ADP + FMN (R00549, EC 2.7.1.26). Catalysed by riboflavin kinase: Smp_013150.
- FMN <=> FAD. ATP + FMN <=> Diphosphate + FAD (R00161, EC 2.7.7.2). Catalysed by FAD synthetase: Smp_126650.
- 2-Methoxy-6-all-trans-polyprenyl-1,4-benzoquinol <=> 5-Methoxy-2-methyl-3-(all-trans-polyprenyl)benzene-1,4-diol. S-Adenosyl-L-methionine + 2-Methoxy-6-all-trans-polyprenyl-1,4-benzoquinol <=> S-Adenosyl-L-homocysteine + 5-Methoxy-2-methyl-3-(all-trans-polyprenyl)benzene-1,4-diol (R09737, EC 2.1.1.201). Catalysed by 2-methoxy-6-polyprenyl-1,4-benzoquinol methylase: Smp_021910.
- 5-Methoxy-2-methyl-3-(all-trans-polyprenyl)benzene-1,4-diol <=> 3-Demethylubiquinol. 5-Methoxy-2-methyl-3-(all-trans-polyprenyl)benzene-1,4-diol + Reduced acceptor + Oxygen <=> 3-Demethylubiquinol + Acceptor + H2O (R12067, EC 1.14.99.60). Catalysed by 3-demethoxyubiquinol 3-hydroxylase: Smp_180060.
- D-Fructose 6-phosphate <=> D-Mannose 6-phosphate. D-Mannose 6-phosphate <=> D-Fructose 6-phosphate (R00772, EC 5.3.1.8). Catalysed by mannose-6-phosphate isomerase: Smp_089590.
- D-Mannose 6-phosphate <=> D-Mannose 1-phosphate (R01818, EC 5.4.2.8). Catalysed by phosphomannomutase: Smp_087860.
- D-Mannose 1-phosphate <=> GDP-mannose. GTP + D-Mannose 1-phosphate <=> Diphosphate + GDP-mannose (R00885, EC 2.7.7.13). Catalysed by mannose-1-phosphate guanylyltransferase: Smp_000510, Smp_028730, Smp_048240.
- L-Methionine <=> S-Adenosyl-L-methionine. Orthophosphate + Diphosphate + S-Adenosyl-L-methionine <=> ATP + L-Methionine + H2O (R00177, EC 2.5.1.6). Catalysed by S-adenosylmethionine synthetase: Smp_002080.
- L-Tryptophan <=> Tryptamine. L-Tryptophan <=> Tryptamine + CO2 (R00685, EC 4.1.1.105, 4.1.1.28). Catalysed by aromatic-L-amino-acid/L-tryptophan decarboxylase: Smp_130860, Smp_171580.
- Amylose <=> Starch (R02110, EC 2.4.1.18). Catalysed by 1,4-alpha-glucan branching enzyme: Smp_094880.
- Ammonia <=> L-Glutamine. ATP + L-Glutamate + Ammonia <=> ADP + Orthophosphate + L-Glutamine (R00253, EC 6.3.1.2). Catalysed by glutamine synthetase: Smp_091460.
- L-Glutamine <=> Carbamoyl phosphate. 2 ATP + L-Glutamine + HCO3- + H2O <=> 2 ADP + Orthophosphate + L-Glutamate + Carbamoyl phosphate (R00575, EC 6.3.5.5). Catalysed by carbamoyl-phosphate synthase / aspartate carbamoyltransferase / dihydroorotase: Smp_186670.
- Phenylpyruvate <=> L-Phenylalanine. L-Phenylalanine + 2-Oxoglutarate <=> Phenylpyruvate + L-Glutamate (R00694, EC 2.6.1.1). Catalysed by aspartate aminotransferase, cytoplasmic: Smp_049150; aspartate aminotransferase, mitochondrial: Smp_064380.
- trans,trans-Farnesyl diphosphate <=> ditrans,polycis-Polyprenyl diphosphate. trans,trans-Farnesyl diphosphate + n Isopentenyl diphosphate <=> ditrans,polycis-Polyprenyl diphosphate + n Diphosphate (R05556, EC 2.5.1.87). Catalysed by ditrans,polycis-polyprenyl diphosphate synthase: Smp_048520.1; dehydrodolichyl diphosphate syntase complex subunit NUS1: Smp_038330.
- trans,trans-Farnesyl diphosphate <=> all-trans-Decaprenyl diphosphate. trans,trans-Farnesyl diphosphate + 7 Isopentenyl diphosphate <=> all-trans-Decaprenyl diphosphate + 7 Diphosphate (R09249, EC 2.5.1.91). Catalysed by decaprenyl-diphosphate synthase subunit 1: Smp_059800.
- trans,trans-Farnesyl diphosphate <=> S-Farnesyl protein. trans,trans-Farnesyl diphosphate + Protein-cysteine <=> S-Farnesyl protein + Diphosphate (R09844, EC 2.5.1.58). Catalysed by protein farnesyltransferase subunit beta: Smp_065780; protein farnesyltransferase/geranylgeranyltransferase type-1 subunit alpha: Smp_091770.
- S-Farnesyl protein <=> Protein C-terminal S-farnesyl-L-cysteine. S-Farnesyl protein + H2O <=> Protein C-terminal S-farnesyl-L-cysteine + Peptide (R09845, EC 3.4.24.84). Catalysed by STE24 endopeptidase: Smp_082620; intramembrane prenyl-peptidase: Smp_017650.1.
- Protein C-terminal S-farnesyl-L-cysteine <=> Protein C-terminal S-farnesyl-L-cysteine methyl ester. S-Adenosyl-L-methionine + Protein C-terminal S-farnesyl-L-cysteine <=> S-Adenosyl-L-homocysteine + Protein C-terminal S-farnesyl-L-cysteine methyl ester (R04496, EC 2.1.1.100). Catalysed by protein-S-isoprenylcysteine O-methyltransferase: Smp_080130.1.
- Farnesylcysteine <=> 2-trans,6-trans-Farnesal. Farnesylcysteine + Oxygen + H2O <=> 2-trans,6-trans-Farnesal + L-Cysteine + Hydrogen peroxide (R09562, EC 1.8.3.5, 1.8.3.6). Catalysed by prenylcysteine oxidase / farnesylcysteine lyase: Smp_125500.
- Acyl-carrier protein + Malonyl-CoA <=> Malonyl-[acyl-carrier protein]. Malonyl-CoA + Acyl-carrier protein <=> CoA + Malonyl-[acyl-carrier protein] (R01626, EC 2.3.1.39). Catalysed by [acyl-carrier-protein] S-malonyltransferase: Smp_072090.1.
- Acetyl-CoA + Oxaloacetate <=> Citrate. ATP + Citrate + CoA <=> ADP + Orthophosphate + Acetyl-CoA + Oxaloacetate (R00352, EC 2.3.3.8). Catalysed by ATP citrate (pro-S)-lyase: Smp_127730.
- Acetyl-CoA <=> Malonyl-CoA. ATP + Acetyl-CoA + HCO3- <=> ADP + Orthophosphate + Malonyl-CoA (R00742, EC 6.4.1.2). Catalysed by acetyl-CoA carboxylase / biotin carboxylase 1: Smp_123710.
- Acetaldehyde <=> Acetate. Acetaldehyde + NAD+ + H2O <=> Acetate + NADH + H+ (R00710, EC 1.2.1.3). Catalysed by aldehyde dehydrogenase (NAD+): Smp_022960, Smp_050390, Smp_172730; aldehyde dehydrogenase family 9 member A1: Smp_210440.
- Acetate <=> Acetyl-CoA. ATP + Acetate + CoA <=> AMP + Diphosphate + Acetyl-CoA (R00235, EC 6.2.1.1). Catalysed by acetyl-CoA synthetase: Smp_168520.
- cis-beta-D-Glucosyl-2-hydroxycinnamate <=> cis-2-Hydroxycinnamate. cis-beta-D-Glucosyl-2-hydroxycinnamate + H2O <=> cis-2-Hydroxycinnamate + D-Glucose (R04998, EC 3.2.1.21). Catalysed by beta-glucosidase: Smp_043390.
- Very-long-chain acyl-CoA + Malonyl-CoA <=> Very-long-chain 3-oxoacyl-CoA. Very-long-chain acyl-CoA + Malonyl-CoA <=> Very-long-chain 3-oxoacyl-CoA + CO2 + CoA (R10825, EC 2.3.1.199). Catalysed by elongation of very long chain fatty acids protein 4: Smp_051810; elongation of very long chain fatty acids protein 7: Smp_010770.1, Smp_130370.
- Malonyl-CoA <=> Dodecanoyl-[acyl-carrier protein]. Malonyl-CoA + Acetyl-CoA <=> Dodecanoyl-[acyl-carrier protein] (R11671). Catalysed by [acyl-carrier-protein] S-malonyltransferase: Smp_072090.1.
- (9Z,12Z,15Z)-Octadecatrienoic acid <=> Stearidonic acid. (9Z,12Z,15Z)-Octadecatrienoic acid + Reduced acceptor + Oxygen <=> Stearidonic acid + Acceptor + 2 H2O (R07861, EC 1.14.19.-). Catalysed by acyl-CoA 6-desaturase (Delta-6 desaturase): Smp_132740.
- L-Aspartate <=> Oxaloacetate. L-Aspartate + 2-Oxoglutarate <=> Oxaloacetate + L-Glutamate (R00355, EC 2.6.1.1). Catalysed by aspartate aminotransferase, cytoplasmic: Smp_049150; aspartate aminotransferase, mitochondrial: Smp_064380.
- Pyruvate <=> Phosphoenolpyruvate. ATP + Pyruvate <=> ADP + Phosphoenolpyruvate (R00200, EC 2.7.1.40). Catalysed by pyruvate kinase: Smp_065610.1, Smp_156360.
- Pyruvate <=> Acetyl-CoA. Pyruvate + CoA + NAD+ <=> Acetyl-CoA + CO2 + NADH + H+ (R00209, EC 1.2.1.104). Catalysed by pyruvate dehydrogenase E1 component subunit alpha: Smp_079920; pyruvate dehydrogenase E1 component subunit beta: Smp_002510; dihydrolipoyl dehydrogenase: Smp_046740; pyruvate dehydrogenase E2 component (dihydrolipoyllysine-residue acetyltransferase): Smp_212190.
- Oxaloacetate <=> Phosphoenolpyruvate. GTP + Oxaloacetate <=> GDP + Phosphoenolpyruvate + CO2 (R00431, EC 4.1.1.32). Catalysed by phosphoenolpyruvate carboxykinase (GTP): Smp_005880.
- Oxaloacetate <=> Phosphoenolpyruvate. ITP + Oxaloacetate <=> IDP + Phosphoenolpyruvate + CO2 (R00726, EC 4.1.1.32). Catalysed by phosphoenolpyruvate carboxykinase (GTP): Smp_005880.
- 3,4-Dihydroxy-L-phenylalanine <=> Dopamine. 3,4-Dihydroxy-L-phenylalanine <=> Dopamine + CO2 (R02080, EC 4.1.1.28). Catalysed by aromatic-L-amino-acid/L-tryptophan decarboxylase: Smp_130860, Smp_171580.
- L-Tyrosine <=> 3,4-Dihydroxy-L-phenylalanine. L-Tyrosine + Oxygen <=> 3,4-Dihydroxy-L-phenylalanine + H2O (R00731, EC 1.14.18.1). Catalysed by tyrosinase: Smp_013540, Smp_050270.
- L-Tyrosine <=> 3-(4-Hydroxyphenyl)pyruvate. L-Tyrosine + 2-Oxoglutarate <=> 3-(4-Hydroxyphenyl)pyruvate + L-Glutamate (R00734, EC 2.6.1.1). Catalysed by aspartate aminotransferase, cytoplasmic: Smp_049150; aspartate aminotransferase, mitochondrial: Smp_064380.
- L-Tyrosine <=> Tyramine. L-Tyrosine <=> Tyramine + CO2 (R00736, EC 4.1.1.28). Catalysed by aromatic-L-amino-acid/L-tryptophan decarboxylase: Smp_130860, Smp_171580.
- Tyramine <=> Dopamine. Tyramine + Oxygen + NADH + H+ <=> Dopamine + NAD+ + H2O (R02383, EC 1.14.18.1). Catalysed by tyrosinase: Smp_013540, Smp_050270.
- L-Tyrosine <=> 3,4-Dihydroxy-L-phenylalanine. L-Tyrosine + Tetrahydrobiopterin + Oxygen <=> 3,4-Dihydroxy-L-phenylalanine + 4a-Hydroxytetrahydrobiopterin (R07212, EC 1.14.16.2). Catalysed by tyrosine 3-monooxygenase: Smp_007690.
- Dimethylallyl diphosphate <=> tRNA containing 6-isopentenyladenosine. Dimethylallyl diphosphate + tRNA adenine <=> Diphosphate + tRNA containing 6-isopentenyladenosine (R01122, EC 2.5.1.75). Catalysed by tRNA dimethylallyltransferase: Smp_102920.
- 2-Oxoglutarate <=> Succinyl-CoA. 2-Oxoglutarate + CoA + NAD+ <=> Succinyl-CoA + CO2 + NADH + H+ (R08549, EC 1.2.1.105). Catalysed by 2-oxoglutarate dehydrogenase E1 component: Smp_044970; dihydrolipoyl dehydrogenase: Smp_046740; 2-oxoglutarate dehydrogenase E2 component (dihydrolipoamide succinyltransferase): Smp_104330.
- L-Glutamate <=> L-Glutamyl 5-phosphate. ATP + L-Glutamate <=> ADP + L-Glutamyl 5-phosphate (R00239, EC 2.7.2.11). Catalysed by delta-1-pyrroline-5-carboxylate synthetase: Smp_145020.
- Uroporphyrinogen I <=> Coproporphyrinogen I. Uroporphyrinogen I <=> Coproporphyrinogen I + 4 CO2 (R04972, EC 4.1.1.37). Catalysed by uroporphyrinogen decarboxylase: Smp_143740.
- Coproporphyrinogen III <=> Coproporphyrin III. Coproporphyrinogen III + 3 Oxygen <=> Coproporphyrin III + 3 Hydrogen peroxide (R04178, EC 1.3.3.15). Catalysed by protoporphyrinogen/coproporphyrinogen III oxidase: Smp_068250.
- Heme <=> Heme O. Heme + H2O + trans,trans-Farnesyl diphosphate <=> Heme O + Diphosphate (R07411, EC 2.5.1.141). Catalysed by heme o synthase: Smp_057930.
- Heme O <=> Heme A. Heme O + H2O + 2 Acceptor <=> Heme A + 2 Reduced acceptor (R07412, EC 1.17.99.9). Catalysed by heme a synthase: Smp_199730.
- 3-Phospho-D-glycerate <=> 3-Phospho-D-glyceroyl phosphate. ATP + 3-Phospho-D-glycerate <=> ADP + 3-Phospho-D-glyceroyl phosphate (R01512, EC 2.7.2.3). Catalysed by phosphoglycerate kinase: Smp_018890.
- L-Serine <=> Pyruvate. L-Serine <=> Pyruvate + Ammonia (R00220, EC 4.3.1.17, 4.3.1.19). Catalysed by L-serine/L-threonine ammonia-lyase: Smp_137330.
- L-Serine <=> O-Phospho-L-serine. O-Phospho-L-serine + H2O <=> L-Serine + Orthophosphate (R00582, EC 3.1.3.3). Catalysed by phosphoserine phosphatase: Smp_063340, Smp_063380.
- L-Serine <=> L-Cysteine. L-Serine + Hydrogen sulfide <=> L-Cysteine + H2O (R00891, EC 4.2.1.22). Catalysed by cystathionine beta-synthase: Smp_125070.1.
- L-Serine <=> L-Cystathionine. L-Serine + L-Homocysteine <=> L-Cystathionine + H2O (R01290, EC 4.2.1.22). Catalysed by cystathionine beta-synthase: Smp_125070.1.
- L-Cystathionine <=> L-Cysteine. L-Cystathionine + H2O <=> L-Cysteine + Ammonia + 2-Oxobutanoate (R01001, EC 4.4.1.1). Catalysed by cystathionine gamma-lyase: Smp_083650.
- L-Cystathionine <=> L-Homocysteine. L-Cystathionine + H2O <=> L-Homocysteine + Ammonia + Pyruvate (R01286, EC 4.4.1.13). Catalysed by kynurenine---oxoglutarate transaminase / cysteine-S-conjugate beta-lyase / glutamine---phenylpyruvate transaminase: Smp_123750.
- L-Homocysteine <=> L-Methionine. S-Methyl-L-methionine + L-Homocysteine <=> 2 L-Methionine (R11063, EC 2.1.1.10). Catalysed by homocysteine S-methyltransferase: Smp_210320.
- 2-Phospho-D-glycerate <=> Phosphoenolpyruvate. 2-Phospho-D-glycerate <=> Phosphoenolpyruvate + H2O (R00658, EC 4.2.1.11). Catalysed by enolase 1/2/3: Smp_024110; enolase 4: Smp_152470.
- 2-Phospho-D-glycerate <=> 3-Phospho-D-glycerate (R01518, EC 5.4.2.11). Catalysed by 2,3-bisphosphoglycerate-dependent phosphoglycerate mutase: Smp_096760.
- Ammonia <=> L-Glutamine. L-Glutamine + H2O <=> L-Glutamate + Ammonia (R00256, EC 3.5.1.2, 6.3.5.5). Catalysed by glutaminase: Smp_147040; carbamoyl-phosphate synthase / aspartate carbamoyltransferase / dihydroorotase: Smp_186670.
- L-Proline <=> (S)-1-Pyrroline-5-carboxylate. L-Proline + NAD+ <=> (S)-1-Pyrroline-5-carboxylate + NADH + H+ (R01248, EC 1.5.1.2). Catalysed by pyrroline-5-carboxylate reductase: Smp_049390.
- L-Proline <=> (S)-1-Pyrroline-5-carboxylate. L-Proline + NADP+ <=> (S)-1-Pyrroline-5-carboxylate + NADPH + H+ (R01251, EC 1.5.1.2). Catalysed by pyrroline-5-carboxylate reductase: Smp_049390.
- L-Proline <=> (S)-1-Pyrroline-5-carboxylate. L-Proline + Quinone <=> (S)-1-Pyrroline-5-carboxylate + Hydroquinone (R01253, EC 1.5.5.2). Catalysed by proline dehydrogenase: Smp_170690.
- ATP + Glycerol <=> ADP + sn-Glycerol 3-phosphate (R00847, EC 2.7.1.30). Catalysed by glycerol kinase: Smp_141770.
- ADP <=> ATP. ATP + H2O <=> ADP + Orthophosphate (R00086, EC 3.6.1.5). Catalysed by apyrase: Smp_042020.1.
- Links 1-Acylglycerol and Glycerol. 1-Acylglycerol + H2O <=> Glycerol + Fatty acid (R01351, EC 3.1.1.23). Catalysed by abhydrolase domain-containing protein 16A: Smp_084790.
- Links Glycerol and D-Glyceraldehyde. Glycerol + NAD+ <=> D-Glyceraldehyde + NADH + H+ (R01036, EC 1.1.1.21). Catalysed by aldehyde reductase: Smp_053220.1.
- Links D-Glyceraldehyde and D-Glycerate. D-Glyceraldehyde + NAD+ + H2O <=> D-Glycerate + NADH + H+ (R01752, EC 1.2.1.3). Catalysed by aldehyde dehydrogenase (NAD+): Smp_022960, Smp_050390, Smp_172730; aldehyde dehydrogenase family 9 member A1: Smp_210440.
- Links Triacylglycerol and 1,2-Diacyl-sn-glycerol. Triacylglycerol + H2O <=> 1,2-Diacyl-sn-glycerol + Fatty acid (R02250, EC 3.1.1.3). Catalysed by patatin-like phospholipase domain-containing protein 2: Smp_124390.
- 1,2-Diacyl-sn-glycerol <=> Phosphatidate. Phosphatidate + H2O <=> 1,2-Diacyl-sn-glycerol + Orthophosphate (R02239, EC 3.1.3.4). Catalysed by phospholipid phosphatase: Smp_085240.1, Smp_171720; phosphatidate phosphatase LPIN: Smp_147940.1, Smp_149160.
- Phosphatidylserine <=> Phosphatidylethanolamine. Phosphatidylserine <=> Phosphatidylethanolamine + CO2 (R02055, EC 4.1.1.65). Catalysed by phosphatidylserine decarboxylase: Smp_021830.

This pathway is Biosynthesis of secondary metabolites - Schistosoma mansoni.
KEGG pathway smm01110
Class: Pathway map
